Aflatoxin biosynthesis in Streptococcus pneumoniae serotype 3 (strain OXC141)
Subsystem of Path2Models BMID000000142545, a genome-scale metabolic model of Streptococcus pneumoniae serotype 3 (strain OXC141). It holds 1 reaction and 4 genes.
The model assigns no subsystems; reactions are grouped by the KEGG pathway of their KEGG reaction, so a group may be only a fragment of its pathway. Arrows are two-way because the pipeline did not curate directions.

reaction | equation | compartment | EC | gene rule | PMID
MNXR358_i: Acetyl-CoA:carbon-dioxide ligase (ADP-forming) | H(+) + malonyl-CoA(5-) + ADP + phosphate ⇌ acetyl-CoA(4-) + ATP + bicarbonate | intracellular | 6.4.1.2 | SPNOXC_04100 or SPNOXC_04120 or SPNOXC_04130 or SPNOXC_04140 | -

Genes: SPNOXC_04100, SPNOXC_04120, SPNOXC_04130, SPNOXC_04140